Cardiolipin Biosynthesis CL(i-13:0/a-15:0/i-19:0/i-19:0) (SMP0055833, PW056750)

Organism: Homo sapiens
Category: Disease

Summary
Cardiolipin (CL) is an important component of the inner mitochondrial membrane where it constitutes about 20% of the total lipid composition. It is essential for the optimal function of numerous enzymes that are involved in mitochondrial energy metabolism. (Wikipedia) Cardiolipin biosynthesis occurs mainly in the mitochondria, but there also exists an alternative synthesis route for CDP-diacylglycerol that takes place in the endoplasmic reticulum. This second route may supplement this pathway. All membrane-localized enzymes are coloured dark green in the image. First, dihydroxyacetone phosphate (or glycerone phosphate) from glycolysis is used by the cytosolic enzyme glycerol-3-phosphate dehydrogenase [NAD(+)] to synthesize sn-glycerol 3-phosphate. Second, the mitochondrial outer membrane enzyme glycerol-3-phosphate acyltransferase esterifies an acyl-group to the sn-1 position of sn-glycerol 3-phosphate to form 1-acyl-sn-glycerol 3-phosphate (lysophosphatidic acid or LPA). Third, the enzyme 1-acyl-sn-glycerol-3-phosphate acyltransferase converts LPA into phosphatidic acid (PA or 1,2-diacyl-sn-glycerol 3-phosphate) by esterifying an acyl-group to the sn-2 position of the glycerol backbone. PA is then transferred to the inner mitochondrial membrane to continue cardiolipin synthesis. Fourth, magnesium-dependent phosphatidate cytidylyltransferase catalyzes the conversion of PA into CDP-diacylglycerol. Fifth, CDP-diacylglycerol--glycerol-3-phosphate 3-phosphatidyltransferase synthesizes phosphatidylglycerophosphate (PGP). Sixth, phosphatidylglycerophosphatase and protein-tyrosine phosphatase dephosphorylates PGP to form phosphatidylglycerol (PG). Last, cardiolipin synthase catalyzes the synthesis of cardiolipin by transferring a phosphatidyl group from a second CDP-diacylglycerol to PG. It requires a divalent metal cation cofactor. Newly synthesized cardiolipins undergo remodeling, a process carried out by the enzyme tafazzin. A mutated tafazzin gene disrupts this post-synthetic remodeling and causes Barth syndrome (BTHS), an X-linked human disease (PMID: 16973164). BTHS patients seem to lack acyl specificity and consequently, many potential cardiolipin species can exist (PMID: 16226238).

Reactions and transport
1. NADH + Dihydroxyacetone phosphate + Hydrogen Ion => NAD + Glycerol 3-phosphate; catalyst: Glycerol-3-phosphate dehydrogenase [NAD(+)], cytoplasmic (GPD1)
2. Isotridecanoyl-CoA + Glycerol 3-phosphate => Coenzyme A + LPA(i-13:0/0:0); catalyst: Glycerol-3-phosphate acyltransferase 1, mitochondrial (GPAM)
3. LPA(i-13:0/0:0) + Anteisopentadecanoyl-CoA => Coenzyme A + PA(i-13:0/a-15:0); catalyst: 1-acyl-sn-glycerol-3-phosphate acyltransferase epsilon (AGPAT5)
4. Cytidine triphosphate + PA(i-13:0/a-15:0) => CDP-DG(i-13:0/a-15:0) + Pyrophosphate; catalyst: Phosphatidate cytidylyltransferase 2 (CDS2); EC 2.7.7.41
5. CDP-DG(i-13:0/a-15:0) + Glycerol 3-phosphate => PGP(i-13:0/a-15:0) + Cytidine monophosphate; catalyst: CDP-diacylglycerol--glycerol-3-phosphate 3-phosphatidyltransferase, mitochondrial (PGS1); EC 2.7.8.5
6. PGP(i-13:0/a-15:0) + Water => PG(i-13:0/a-15:0) + Phosphate; catalyst: Phosphatidylglycerophosphatase and protein-tyrosine phosphatase 1 (PTPMT1)
7. PG(i-13:0/a-15:0) + CDP-DG(i-19:0/i-19:0) => Cytidine monophosphate + CL(i-13:0/a-15:0/i-19:0/i-19:0); catalyst: Cardiolipin synthase (CRLS1)

Linked pathways
Glycolysis via Dihydroxyacetone phosphate

Proteins
Phosphatidate cytidylyltransferase 2 (CDS2, O95674); Cardiolipin synthase (CRLS1, Q9UJA2); CDP-diacylglycerol--glycerol-3-phosphate 3-phosphatidyltransferase, mitochondrial (PGS1, Q32NB8); Glycerol-3-phosphate acyltransferase 1, mitochondrial (GPAM, Q9HCL2); Glycerol-3-phosphate dehydrogenase [NAD(+)], cytoplasmic (GPD1, P21695); Phosphatidylglycerophosphatase and protein-tyrosine phosphatase 1 (PTPMT1, Q8WUK0); 1-acyl-sn-glycerol-3-phosphate acyltransferase epsilon (AGPAT5, Q9NUQ2)

Metabolites
Anteisopentadecanoyl-CoA; CDP-DG(i-13:0/a-15:0); CDP-DG(i-19:0/i-19:0); CL(i-13:0/a-15:0/i-19:0/i-19:0); Coenzyme A; Cytidine monophosphate; Cytidine triphosphate; Dihydroxyacetone phosphate; Glycerol 3-phosphate; Hydrogen Ion; Isotridecanoyl-CoA; LPA(i-13:0/0:0); NAD; NADH; PA(i-13:0/a-15:0); PG(i-13:0/a-15:0); PGP(i-13:0/a-15:0); Phosphate; Pyrophosphate; Water

References
PMID 16678169, PMID 21173190, PMID 22409430, PMID 18238778, PMID 16460752, PMID 24549054, PMID 7772607, PMID 14702039, PMID 17974005